A KEGG organism pathway
Organism: Pseudomonas putida H8234 (Prokaryotes > Bacteria > other Gammaproteobacteria > Pseudomonas)
Projected from a reference pathway through KEGG orthologs, so not all of it need apply to this organism.

## Genes
  secY (L483_02440): preprotein translocase subunit SecY [K03076]
  L483_02275: preprotein translocase subunit SecE [K03073]
  L483_28140: preprotein translocase subunit SecG [K03075]
  secD (L483_04225): preprotein translocase subunit SecD [K03072]
  secF (L483_04230): preprotein translocase subunit SecF [K03074]
  L483_04220: preprotein translocase subunit YajC [K03210]
  L483_32270: insertase [K03217]
  secA (L483_26930): preprotein translocase subunit SecA [K03070; EC 7.4.2.8]
  L483_30410: preprotein translocase subunit SecB [K03071]
  L483_05190: signal recognition particle protein Srp54 [K03106; EC 3.6.5.4]
  L483_30700: cell division protein FtsY [K03110]
  L483_05050: prohead protease [K03116]
  tatA (L483_30235): preprotein translocase subunit TatA [K03116]
  tatB (L483_05045): preprotein translocase subunit TatB [K03117]
  tatB (L483_30240): preprotein translocase subunit TatB [K03117]
  L483_05040: twin-arginine protein translocation system subunit TatC [K03118]
  L483_30245: twin-arginine protein translocation system subunit TatC [K03118]
  L483_14880: hypothetical protein [K03100; EC 3.4.21.89]
  L483_26280: signal peptidase [K03100; EC 3.4.21.89]
  L483_03185: peptidase A8 [K03101; EC 3.4.23.36]
  L483_15715: peptidase A8 [K03101; EC 3.4.23.36]

Name of this pathway: Protein export - Pseudomonas putida H8234
KEGG pathway pput03060
Class: Genetic Information Processing > Folding, sorting and degradation

The protein export is the active transport of proteins from the cytoplasm to the exterior of the cell, or to the periplasmic compartment in Gram-negative bacteria. The sec dependent pathway is the general protein export system that transports newly synthesized proteins into or across the cell membrane. The translocation channel is formed from a conserved trimeric membrane protein complex, called the Sec61/SecY complex. The twin-arginine translocation (Tat) pathway is another protein transport system that transports folded proteins in bacteria, archaea, and chloroplasts. Many Tat systems comprise three functionally different membrane proteins, TatA, TatB, and TatC, but TatA and TatE seem to have overlapping functions, with TatA having by far the more important role.
